One subsystem of iPC815 (BioModels BIOMD0000001082), a genome-scale metabolic model of an unnamed organism: 9 reactions and 11 genes.
The model assigns no subsystems; reactions are grouped by the KEGG pathway of their KEGG reaction, so a group may be only a fragment of its pathway.

1. Alanyl aminopeptidase (cys-gly), EC 3.4.11.2, 3.4.13.18, 3.4.11.23, 3.4.11.1, 3.4.13.-
   Cys Gly + H2O => L-Cysteine + Glycine  (cytosol)
   Genes: pepD [YPO3230] or pepA [YPO3441] or pepB [YPO2889] or pepN [YPO1414]

2. Gamma-glutamylcysteine synthetase, EC 6.3.2.2
   ATP + L-Cysteine + L-Glutamate => ADP + Gamma-L-Glutamyl-L-cysteine + H+ + Phosphate  (cytosol)
   Genes: gshA [YPO3301]

3. Glutathione synthetase, EC 6.3.2.3
   ATP + Gamma-L-Glutamyl-L-cysteine + Glycine => ADP + Reduced glutathione + H+ + Phosphate  (cytosol)
   Genes: gshB [YPO0935]

4. Glutathione oxidoreductase, EC 1.8.1.7
   Oxidized glutathione + H+ + NADPH <=> 2 Reduced glutathione + NADP+  (cytosol)
   Genes: gor [YPO3977]

5. Thiosulfate Reductase, EC 2.8.1.3
   2 Reduced glutathione + Thiosulfate <=> Oxidized glutathione + Hydrogen sulfide + Sulfite  (cytosol)

6. Phosphogluconate dehydrogenase, EC 1.1.1.44, 1.1.1.351
   6-Phospho-D-gluconate + NADP+ => CO2 + NADPH + D-Ribulose 5-phosphate  (cytosol)
   Genes: gnd [YPO1541]

7. Isocitrate dehydrogenase (NADP), EC 1.1.1.42
   Isocitrate + NADP+ <=> 2-Oxoglutarate + CO2 + NADPH  (cytosol)
   Genes: icdA [YPO1641]

8. Ornithine Decarboxylase, EC 4.1.1.17
   H+ + Ornithine => CO2 + Putrescine  (cytosol)
   Genes: speC [YPO0960]

9. Spermidine synthase, EC 2.5.1.16
   S-Adenosylmethioninamine + Putrescine => 5-Methylthioadenosine + H+ + Spermidine  (cytosol)
   Genes: speE [YPO3411]

Genes: pepD, pepA, pepB, pepN, gshA, gnd, gor, gshB, icdA, speC, speE

Subsystem: Glutathione metabolism